One subsystem of C_symbiosum (DriesClose/Validation-PaRMMoSaHN), a genome-scale metabolic model of an organism or community that the file does not name: 3 reactions and 2 genes.

- NH3 + ATP + L-Glutamate -> Phosphate + H+ + ADP + L-Glutamine in the cytosol. L-Glutamate:ammonia ligase (ADP-forming) (EC 6.3.1.2), encoded by NOEMGP_00135 or NOEMGP_18745.
- NH3 + ATP + Undecaprenyl-diphospho-N-acetylmuramoyl-(N-acetylglucosamine)-L-alanyl-D-glutamyl-L-lysyl-D-alanyl-D-alanine -> Phosphate + H+ + ADP + Undecaprenyl-diphospho-N-acetylmuramoyl-(N-acetylglucosamine)-L-alanyl-D-glutaminyl-L-lysyl-D-alanyl-D-alanine in the cytosol. glutamine synthetase, putative (EC 6.3.1.2), encoded by NOEMGP_00135 or NOEMGP_18745.
- NH3 + ATP + Undecaprenyl-diphospho-N-acetylmuramoyl--N-acetylglucosamine-L-ala-D-glu-meso-2-6-diaminopimeloyl-D-ala-D-ala -> Phosphate + H+ + ADP + Undecaprenyl-diphospho-N-acetylmuramoyl-(N-acetylglucosamine)-L-alanyl-D-glutaminyl-meso-2,6-diaminopimeloyl-D-alanyl-D-alanine in the cytosol. glutamine synthetase, putative (EC 6.3.1.2), encoded by NOEMGP_00135 or NOEMGP_18745.

Genes: NOEMGP_00135, NOEMGP_18745

Subsystem: L-glutamine biosynthesis I